One subsystem of AGORA2 Helicobacter pylori Hp P 4c, a genome-scale metabolic model of Helicobacter pylori Hp P 4c, version 2.01: 8 reactions and 5 genes.
Reactions are grouped by the subsystem they have in other AGORA2 strains.

- L-3-Cyanoalanine + L-glutamate + H+ ⇌ gamma-Glutamyl-beta-cyanoalanine + H2O in the cytoplasm. (5-Glutamyl)-peptide:amino-acid 5-glutamyltransferase (EC 2.3.2.2), encoded by AYS34_RS06715.
- L-3-Cyanoalanine + L-glutamate + 2 H+ → gamma-Glutamyl-3-aminopropiononitrile + CO2 + H2O in the cytoplasm. (5-Glutamyl)-peptide:amino-acid 5-glutamyltransferase (EC 2.3.2.2), encoded by AYS34_RS06715.
- L-cysteinylglycine + H2O → L-cysteine + Glycine in the cytoplasm. Alanyl Aminopeptidase (Cys-Gly) (EC 3.4.11.1, 3.4.11.2, 3.4.11.23, 3.4.13.-, 3.4.13.18), encoded by AYS34_RS07650 or AYS34_RS03810.
- ATP + L-cysteine + L-glutamate → ADP + gamma-L-Glutamyl-L-cysteine + H+ + phosphate in the cytoplasm. Gamma-Glutamylcysteine Synthetase (EC 6.3.2.2), no gene assigned.
- ATP + gamma-L-Glutamyl-L-cysteine + Glycine → ADP + Reduced glutathione + H+ + phosphate in the cytoplasm. Glutathione Synthetase (EC 6.3.2.3), no gene assigned.
- (gamma-Glutamylcysteine)n-glycine + Reduced glutathione ⇌ [Glu(-Cys)]n+1-Gly + Glycine in the cytoplasm. Glutathione:poly(4-glutamyl-cysteinyl)glycine 4-glutamylcysteinyltransferase, encoded by WP_001254557.1.
- L-cysteinylglycine + L-glutamate → Reduced glutathione + H2O in the cytoplasm. Gamma-glutamyltransferase (EC 2.3.2.2), encoded by AYS34_RS06715.
- N1,N8-Bis(glutathionyl)spermidine + Hydroperoxide ⇌ H2O + ROH + Trypanothione disulfide in the cytoplasm. trypanothione:hydroperoxide oxidoreductase, encoded by WP_000412961.1.

Genes: AYS34_RS06715, AYS34_RS07650, AYS34_RS03810, WP_001254557.1, WP_000412961.1

Subsystem: Glutathione metabolism